Glycine, serine and threonine metabolism in Stenotrophomonas maltophilia D457
Subsystem of Path2Models BMID000000142252, a genome-scale metabolic model of Stenotrophomonas maltophilia D457. It holds 29 reactions and 31 genes.
The model assigns no subsystems; reactions are grouped by the KEGG pathway of their KEGG reaction, so a group may be only a fragment of its pathway. Arrows are two-way because the pipeline did not curate directions.

1. L-serine hydro-lyase (adding homocysteine; L-cystathionine-forming) (MNXR1363_i), EC 4.2.1.22
   H2O + L-cystathionine dizwitterion <=> homocysteine zwitterion + L-serine  (intracellular)
   Genes: SMD_0527

2. Trimethylaminoacetate:L-homosysteine S-methyltransferase (MNXR949_i), EC 2.1.1.5
   homocysteine zwitterion + betaine <=> N,N-dimethylglycine zwitterion + L-methionine zwitterion  (intracellular)
   Genes: SMD_2261 or SMD_2753 or SMD_2754

3. 5,10-Methylenetetrahydrofolate:glycine hydroxymethyltransferase (MNXR2619_i), EC 2.1.2.1
   (6R)-5,10-methylenetetrahydrofolate + H2O + glycine <=> L-serine + (6S)-5,6,7,8-tetrahydrofolate  (intracellular)
   Genes: SMD_0607 or SMD_3225

4. L-serine ammonia-lyase (MNXR4812_i), EC 4.2.1.13, 4.3.1.15, 4.3.1.17, 4.3.1.19
   NH4(+) + pyruvate <=> L-serine  (intracellular)
   Genes: SMD_3199 or SMD_3519 or SMD_4018

5. CDP-diacylglycerol:L-serine 3-phosphatidyltransferase (MNXR58187_i), EC 2.7.8.8
   H(+) + CMP + 3-sn-phosphatidyl-L-serine <=> a CDP-diacylglycerol + L-serine  (intracellular)
   Genes: SMD_0562 or SMD_2607

6. L-serine hydro-lyase [adding 1-C-(indol-3-yl)glycerol 3-phosphate; L-tryptophan and glyceraldehyde-3-phosphate-forming] (MNXR5139_i), EC 4.2.1.20
   H2O + D-glyceraldehyde 3-phosphate + L-tryptophan zwitterion <=> L-serine + (1S,2R)-1-C-(indol-3-yl)glycerol 3-phosphate(2-)  (intracellular)
   Genes: SMD_2990 or SMD_2992

7. L-serine hydro-lyase (adding hydrogen sulfide, L-cysteine-forming) (MNXR35532_i), EC 4.2.1.22, 4.4.1.1
   H2O + L-cysteine zwitterion <=> H(+) + L-serine + hydrogen sulfide  (intracellular)
   Genes: SMD_0527

8. L-Serine:glyoxylate aminotransferase (MNXR5465_i), EC 2.6.1.45
   L-serine + glyoxylate <=> glycine + 3-hydroxypyruvate  (intracellular)
   Genes: SMD_0607

9. Acetyl-CoA:glycine C-acetyltransferase (MNXR2743_i), EC 2.3.1.29, 2.3.1.37
   H(+) + CoA + L-2-amino-3-oxobutanoate <=> acetyl-CoA(4-) + glycine  (intracellular)
   Genes: SMD_0833

10. glycine:lipoylprotein oxidoreductase (decarboxylating and acceptor-aminomethylating) (MNXR55549_i), EC 1.4.4.2
   CO(2) + S(8)-aminomethyldihydrolipoylprotein <=> glycine + lipoylprotein  (intracellular)
   Genes: SMD_3153

11. dihydrolipoylprotein:NAD+ oxidoreductase (MNXR2572_i), EC 1.8.1.4
   H(+) + NADH(2-) + lipoylprotein <=> dihydrolipoylprotein + NAD(+)  (intracellular)
   Genes: SMD_2776 or SMD_3708

12. S-aminomethyldihydrolipoylprotein:(6S)-tetrahydrofolate aminomethyltransferase (ammonia-forming) (MNXR55550_i), EC 2.1.2.10
   NH4(+) + dihydrolipoylprotein + (6R)-5,10-methylenetetrahydrofolate <=> (6S)-5,6,7,8-tetrahydrofolate + S(8)-aminomethyldihydrolipoylprotein  (intracellular)
   Genes: SMD_3225 or SMD_0607

13. p-cumic alcohol:NAD+ oxidoreductase (MNXR946_i), EC 1.2.1.3, 1.2.1.8
   H2O + betaine aldehyde + NAD(+) <=> 2 H(+) + NADH(2-) + betaine  (intracellular)
   Genes: SMD_2019

14. p-Cumic alcohol:NADP+ oxidoreductase (MNXR947_i), EC 1.2.1.8
   H2O + betaine aldehyde + NADP(+) <=> 2 H(+) + betaine + NADPH  (intracellular)
   Genes: SMD_2019

15. 3-Phospho-D-glycerate:NAD+ 2-oxidoreductase (MNXR4184_i), EC 1.1.1.95
   H(+) + NADH(2-) + 3-phospho-hydroxypyruvate <=> 3-phospho-D-glycerate + NAD(+)  (intracellular)
   Genes: SMD_1976

16. 2-Phospho-D-glycerate 2,3-phosphomutase (MNXR4195_i), EC 5.4.2.1, 5.4.2.4
   3-phospho-D-glycerate <=> 2-phospho-D-glycerate  (intracellular)
   Genes: SMD_0837 or SMD_1268

17. ATP:(R)-glycerate 3-phosphotransferase (MNXR2756_i), EC 2.7.1.31
   H(+) + 3-phospho-D-glycerate + ADP <=> D-glycerate + ATP  (intracellular)
   Genes: SMD_3186

18. L-threonine:NAD+ oxidoreductase (MNXR5057_i), EC 1.1.1.103
   2 H(+) + NADH(2-) + L-2-amino-3-oxobutanoate <=> L-threonine zwitterion + NAD(+)  (intracellular)
   Genes: SMD_0835

19. L-Homoserine:NAD+ oxidoreductase (MNXR3044_i), EC 1.1.1.3
   H(+) + NADH(2-) + L-aspartate 4-semialdehyde <=> L-homoserine zwitterion + NAD(+)  (intracellular)
   Genes: SMD_1939 or SMD_3201

20. ATP:L-homoserine O-phosphotransferase (MNXR3047_i), EC 2.7.1.39
   H(+) + O-phosphonato-L-homoserine(2-) + ADP <=> ATP + L-homoserine zwitterion  (intracellular)
   Genes: SMD_1940

21. L-homoserine:NADP+ oxidoreductase (MNXR3045_i), EC 1.1.1.3
   H(+) + L-aspartate 4-semialdehyde + NADPH <=> L-homoserine zwitterion + NADP(+)  (intracellular)
   Genes: SMD_1939 or SMD_3201

22. L-Aspartate-4-semialdehyde:NADP+ oxidoreductase (phosphorylating) (MNXR832_i), EC 1.2.1.11
   H(+) + 4-phosphonato-L-aspartic acid(2-) + NADPH <=> L-aspartate 4-semialdehyde + NADP(+) + phosphate  (intracellular)
   Genes: SMD_3003

23. R08558 (MNXR18214_i), EC 1.1.1.-, 1.1.1.1
   H(+) + betaine aldehyde + NADPH <=> NADP(+) + choline  (intracellular)
   Genes: SMD_2018

24. choline:acceptor 1-oxidoreductase (MNXR56289_i), EC 1.1.99.1
   choline + an oxidized electron acceptor <=> AH2 + betaine aldehyde  (intracellular)
   Genes: SMD_2018

25. R08557 (MNXR1151_i), EC 1.1.1.-, 1.1.1.1, 1.1.99.1
   H(+) + NADH(2-) + betaine aldehyde <=> NAD(+) + choline  (intracellular)
   Genes: SMD_2018

26. L-threonine ammonia-lyase (2-oxobutanoate-forming) (MNXR5058_i), EC 4.3.1.19
   NH4(+) + 2-oxobutanoate <=> L-threonine zwitterion  (intracellular)
   Genes: SMD_3519 or SMD_4018

27. O-phospho-L-homoserine phosphate-lyase (adding water;L-threonine-forming) (MNXR5064_i), EC 4.2.3.1, 4.2.99.2
   O-phosphonato-L-homoserine(2-) + H2O <=> L-threonine zwitterion + phosphate  (intracellular)
   Genes: SMD_1941

28. ATP:L-aspartate 4-phosphotransferase (MNXR861_i), EC 2.7.2.4
   ATP + L-aspartate(1-) <=> 4-phosphonato-L-aspartic acid(2-) + ADP  (intracellular)
   Genes: SMD_1089 or SMD_1939

29. 3-Phosphoserine:2-oxoglutarate aminotransferase (MNXR32268_i), EC 2.6.1.52
   2-oxoglutarate + O-phospho-L-serine <=> 3-phospho-hydroxypyruvate + L-glutamate  (intracellular)
   Genes: SMD_2682

Genes: SMD_0837, SMD_1268, SMD_2018, SMD_2019, SMD_3186, SMD_1976, SMD_0527, SMD_1089, SMD_1939, SMD_2682, SMD_0607, SMD_3225, SMD_3519, SMD_4018, SMD_1941, SMD_0835, SMD_0833, SMD_3003, SMD_3199, SMD_1940, SMD_3153, SMD_3201, SMD_2776, SMD_3708, SMD_0562, SMD_2607, SMD_2990, SMD_2992, SMD_2261, SMD_2753, SMD_2754